Pathway: Chlorocyclohexane and chlorobenzene degradation - Hymenobacter sp. BT18
KEGG pathway hrs00361
Organism: Hymenobacter sp. BT18 (Prokaryotes > Bacteria > Bacteroidota > Hymenobacter)
Projected from a reference pathway through KEGG orthologs, so not all of it need apply to this organism.
Class: Metabolism > Xenobiotics biodegradation and metabolism

Reactions:
* 2,5-Dichloro-carboxymethylenebut-2-en-4-olide => 2,5-Dichloro-4-oxohex-2-enedioate. 2,5-Dichloro-carboxymethylenebut-2-en-4-olide + H2O <=> 2,5-Dichloro-4-oxohex-2-enedioate (R06835, EC 3.1.1.45). Catalysed by carboxymethylenebutenolidase: HER32_15425, HER32_18155.
* cis-2-Chloro-4-carboxymethylenebut-2-en-1,4-olide => 2-Chloromaleylacetate. cis-2-Chloro-4-carboxymethylenebut-2-en-1,4-olide + H2O <=> 2-Chloromaleylacetate (R05511, EC 3.1.1.45). Catalysed by carboxymethylenebutenolidase: HER32_15425, HER32_18155.
* trans-4-Carboxymethylenebut-2-en-4-olide => 2-Maleylacetate. trans-4-Carboxymethylenebut-2-en-4-olide + H2O <=> 2-Maleylacetate (R06838, EC 3.1.1.45). Catalysed by carboxymethylenebutenolidase: HER32_15425, HER32_18155.
* cis-4-Carboxymethylenebut-2-en-4-olide => 2-Maleylacetate. cis-4-Carboxymethylenebut-2-en-4-olide + H2O <=> 2-Maleylacetate (R03893, EC 3.1.1.45). Catalysed by carboxymethylenebutenolidase: HER32_15425, HER32_18155.
* Protoanemonin => cis-Acetylacrylate. Protoanemonin + H2O <=> cis-Acetylacrylate (R05510, EC 3.1.1.45). Catalysed by carboxymethylenebutenolidase: HER32_15425, HER32_18155.
* 2,3,5-Trichlorodienelactone => 2,3,5-Trichloromaleylacetate. 2,3,5-Trichlorodienelactone + H2O <=> 2,3,5-Trichloromaleylacetate (R09136, EC 3.1.1.45). Catalysed by carboxymethylenebutenolidase: HER32_15425, HER32_18155.
